One subsystem of AGORA2 Salmonella enterica subsp enterica serovar Agona str 49 E 09, a genome-scale metabolic model of Salmonella enterica subsp enterica serovar Agona str 49 E 09, version 2.01: 28 reactions and 50 genes.

reaction | equation | compartment | EC | gene rule | PMID
arabinose-5-phosphate isomerase | D-ribulose 5-phosphate(2-) <=> D-Arabinose 5-phosphate | cytosol | 5.3.1.13 | SA49_RS15695 or (SA49_RS12590 or SA49_RS28870) | -
altronate hydrolase | D-Altronate => 2-Dehydro-3-deoxy-D-gluconate + H2O | cytosol | 4.2.1.7 | SA49_RS11120 | -
2-dehydro-3-deoxygluconokinase | 2-Dehydro-3-deoxy-D-gluconate + ATP => 2-Dehydro-3-deoxy-D-gluconate 6-phosphate + ADP + H+ | cytosol | 2.7.1.178, 2.7.1.45 | SA49_RS11770 | -
2-deoxy-D-gluconate 3-dehydrogenase | 2-Dehydro-3-deoxy-D-gluconate + NAD+ <=> 2,5-Diketo-3-deoxy-D-gluconate + H+ + NADH | cytosol | - | WP_000602491.1 or SA49_RS12585 | -
L-arabinose isomerase | L-arabinose <=> L-Ribulose | cytosol | 5.3.1.4 | (WP_000151705.1 or SA49_RS13695) or (SA49_RS07205 or SA49_RS24030 or WP_001170625.1 or SA49_RS08940 or SA49_RS08835) | -
2-deoxy-D-gluconate 3-dehydrogenase | 2-Deoxy-D-gluconate + NAD+ <=> 3-Dehydro-2-deoxy-D-gluconate + H+ + NADH | cytosol | - | WP_000602491.1 or SA49_RS12585 | -
D ribose aldose ketose isomerase | D-ribose <=> D-ribulose | cytosol | - | SA49_RS17700 | -
L-Galactono-1,4-lactone:oxygen 3-oxidoreductase | L-Galactono-1,4-lactone + O2 <=> L-ascorbate + Hydrogen peroxide + H+ | cytosol | - | WP_000853982.1 | -
D-Gluconate:NAD+ 5-oxidoreductase | D-gluconate + NAD+ <=> 5-Dehydro-D-gluconate + H+ + NADH | cytosol | - | WP_000125688.1 or WP_000998688.1 | -
D-Galactono-1,4-lactone hydroxyacylhydrolase | gamma-D-Galactonolactone + H2O <=> D-Galactonate + H+ | cytosol | - | WP_000560527.1 | -
ATP:D-galacturonate 1-phosphotransferase | ATP + D-Galacturonate <=> ADP + D-Galacturonate 1-phosphate | cytosol | - | WP_000132082.1 | -
glucuronate isomerase (D-glucuronate) | D-glucuronate <=> D-Fructuronate | cytosol | 5.3.1.12 | WP_000190182.1 or SA49_RS13150 | -
Mannonate oxidoreductase | D-Mannonate + NAD+ <=> D-Fructuronate + H+ + NADH | cytosol | 1.1.1.57 | (SA49_RS13145 or SA49_RS16625 or WP_001181241.1 or SA49_RS12900) or (WP_000379532.1 or WP_000437132.1) | -
glucuronate isomerase (D-galacturonate) | D-Galacturonate <=> D-Tagaturonate | cytosol | 5.3.1.12 | SA49_RS13150 or WP_000190182.1 | -
3-keto-L-gulonate 6-phosphate decarboxylase | 3-keto-L-gulonate-6-phosphate + H+ => CO2 + L-Xylulose 5-phosphate | cytosol | 4.1.1.85 | SA49_RS21900 | -
L-ribulose-5-phosphate 3-epimerase | L-Ribulose 5-phosphate <=> L-Xylulose 5-phosphate | cytosol | 5.1.3.22, 5.-.-.- | 1265625.3.3317_37.peg or 1265625.3.4621_38.peg | -
lacaldehyde reductase (R-propane-1,2-diol forming) | H+ + (R)-lactaldehyde + NADH <=> (R)-propane-1,2-diol + NAD+ | cytosol | 1.1.1.77 | WP_000009261.1 or SA49_RS12375 or WP_000013562.1 | -
Lacaldehyde reductase (R-propane-1,2-diol forming), NADPH | H+ + (R)-lactaldehyde + NADPH <=> (R)-propane-1,2-diol + NADP+ | cytosol | 1.1.1.21 | SA49_RS09100 | -
D-mannonate hydrolyase | D-Mannonate => 2-Dehydro-3-deoxy-D-gluconate + H2O | cytosol | 4.2.1.8 | WP_000815487.1 or SA49_RS13140 | -
ATP:D-ribulose-5-phosphate 1-phosphotransferase | ATP + D-ribulose 5-phosphate(2-) <=> ADP + H+ + D-Ribulose 1,5-bisphosphate | cytosol | 2.7.1.19 | WP_001274690.1 or SA49_RS26315 | -
L-ribulose-phosphate 4-epimerase | L-Ribulose 5-phosphate <=> D-xylulose 5-phosphate(2-) | cytosol | 5.1.3.4 | WP_000893168.1 | -
Rhamnulokinase | ATP + L-xylulose <=> ADP + H+ + L-Xylulose 1-phosphate | cytosol | 2.7.1.5 | SA49_RS23910 or WP_000143953.1 | -
UDP galactose:undecaprenyl-phosphate galactose phosphotransferase | Undecaprenyl phosphate + UDP-D-galactose(2-) <=> alpha-D-Galactosyl-diphosphoundecaprenol + UMP | cytosol | - | SA49_RS08950 | -
UDP-glucose 4,6-hydro-lyase (UDP-4-dehydro-6-deoxy-D-glucose-forming) | UDPglucose <=> H2O + UDP-4-dehydro-6-deoxy-D-glucose | cytosol | - | SA49_RS13140 or WP_000815487.1 | -
UDPglucoseNAD+ oxidoreductase | H2O + 2 NAD+ + UDPglucose <=> 3 H+ + 2 NADH + UDP-D-glucuronate | cytosol | 1.1.1.22 | WP_000704825.1 or SA49_RS08960 | -
xylose isomerase | aldehydo-D-xylose <=> D-xylulose | cytosol | 5.3.1.5 | (WP_001149561.1 or SA49_RS12000) or (WP_000790027.1 or SA49_RS23675) | -
3-Dehydro-L-gulonate:NAD+ 2-oxidoreductase | 3-dehydro-L-gulonate + NADP+ <=> (4R,5S)-4,5,6-trihydroxy-2,3-dioxohexanoate + H+ + NADPH | cytosol | 1.1.1.130 | SA49_RS12035 or SA49_RS12035 | -
2,3 dioxo-L-gulonate reductase | (4R,5S)-4,5,6-trihydroxy-2,3-dioxohexanoate + H+ + NADH => 3-dehydro-L-gulonate + NAD+ | cytosol | 1.1.1.- | SA49_RS12035 or SA49_RS12035 | -

Genes: SA49_RS12035, SA49_RS15695, SA49_RS12590, SA49_RS28870, SA49_RS11120, WP_000151705.1, SA49_RS13695, SA49_RS07205, SA49_RS24030, WP_001170625.1, SA49_RS08940, SA49_RS08835, SA49_RS11770, WP_000602491.1, SA49_RS12585, SA49_RS17700, WP_000853982.1, WP_000125688.1, WP_000998688.1, WP_000560527.1, WP_000132082.1, WP_000190182.1, SA49_RS13150, SA49_RS21900, WP_000009261.1, SA49_RS12375, WP_000013562.1, SA49_RS09100, SA49_RS13145, SA49_RS16625, WP_001181241.1, SA49_RS12900, WP_000379532.1, WP_000437132.1, WP_000815487.1, SA49_RS13140, WP_001274690.1, SA49_RS26315, 1265625.3.3317_37.peg, 1265625.3.4621_38.peg, WP_000893168.1, SA49_RS23910, WP_000143953.1, SA49_RS08950, WP_000704825.1, SA49_RS08960, WP_001149561.1, SA49_RS12000, WP_000790027.1, SA49_RS23675

Subsystem: Pentose and glucuronate interconversions